Arginine biosynthesis - Haemophilus influenzae R2866 (nontypeable)
KEGG pathway hiz00220
Organism: Haemophilus influenzae R2866 (nontypeable) (Prokaryotes > Bacteria > other Gammaproteobacteria > Haemophilus)
Genes are placed on KEGG's reference pathway by orthology. The organism may not use every step.
Class: Metabolism > Amino acid metabolism

## Arginine biosynthesis, ornithine => arginine (module M00844, complete in this genome)
Step 1: Carbamoyl phosphate + L-Ornithine => L-Citrulline. Carbamoyl phosphate + L-Ornithine <=> Orthophosphate + L-Citrulline (R01398, EC 2.1.3.3). Catalysed by ornithine carbamoyltransferase: otc (R2866_1877).
Step 2: L-Citrulline + L-Aspartate => N-(L-Arginino)succinate. ATP + L-Citrulline + L-Aspartate <=> AMP + Diphosphate + N-(L-Arginino)succinate (R01954, EC 6.3.4.5). Catalysed by argininosuccinate synthase: argG (R2866_0730).
Step 3: N-(L-Arginino)succinate => L-Arginine + Fumarate. N-(L-Arginino)succinate <=> Fumarate + L-Arginine (R01086, EC 4.3.2.1). Catalysed by argininosuccinate lyase: argH (R2866_1582).

## Further reactions
  Ammonia => L-Glutamine. ATP + L-Glutamate + Ammonia <=> ADP + Orthophosphate + L-Glutamine (R00253, EC 6.3.1.2). Catalysed by glutamine synthetase: glnA (R2866_1517).
  L-Glutamate <=> Ammonia. L-Glutamate + NADP+ + H2O <=> 2-Oxoglutarate + Ammonia + NADPH + H+ (R00248, EC 1.4.1.4). Catalysed by glutamate dehydrogenase (NADP+): gdhA (R2866_0399).
  2-Oxoglutarate => L-Glutamate. L-Alanine + 2-Oxoglutarate <=> Pyruvate + L-Glutamate (R00258, EC 2.6.1.2). Catalysed by alanine-synthesizing transaminase: yfbQ (R2866_0294).
  2-Oxoglutarate => L-Glutamate. L-Aspartate + 2-Oxoglutarate <=> Oxaloacetate + L-Glutamate (R00355, EC 2.6.1.1). Catalysed by aspartate aminotransferase: aspC (R2866_1154).

## Modules complete in this genome
  Arginine biosynthesis, ornithine => arginine (M00844)
